Shewanella_sp_A9_bc55_testmultiplegenomes (TheMEMOLab/SalmonMicrobialGenomeAtlas_SMGA): Ubiquinone and other terpenoid-quinone biosynthesis
Organism: an organism or community that the file does not name
18 reactions and 19 genes.
The model file names no subsystems; reactions are grouped by the subsystem or pathway that their identifiers have in BiGG, VMH, KEGG or MetaCyc, so a group may be only a fragment of its pathway.

1. L tyrosine 2 oxoglutarate aminotransferase, EC 2.6.1.1, 2.6.1.5, 2.6.1.57
   2-Oxoglutarate + L-Tyrosine ⇌ L-Glutamate + 3-(4-Hydroxyphenyl)pyruvate  (cytosol)
   Genes: Shewanella_sp._A9_bc55__testmultiplegenomes.RAST.CDS.559 or Shewanella_sp._A9_bc55__testmultiplegenomes.RAST.CDS.559 or (Shewanella_sp._A9_bc55__testmultiplegenomes.RAST.CDS.720 or Shewanella_sp._A9_bc55__testmultiplegenomes.RAST.CDS.721 or Shewanella_sp._A9_bc55__testmultiplegenomes.RAST.CDS.559) or Shewanella_sp._A9_bc55__testmultiplegenomes.RAST.CDS.994

2. 4 Hydroxyphenylpyruvate oxygen oxidoreductase hydroxylating decarboxylating, EC 1.13.11.27
   O2 + 3-(4-Hydroxyphenyl)pyruvate → CO2 + Homogentisate  (cytosol)
   Genes: Shewanella_sp._A9_bc55__testmultiplegenomes.RAST.CDS.359

3. chorismate pyruvate lyase 4 hydroxybenzoate forming, EC 4.1.3.40
   Chorismate → Pyruvate + 4-Hydroxybenzoate  (cytosol)
   Genes: Shewanella_sp._A9_bc55__testmultiplegenomes.RAST.CDS.3161

4. all trans octaprenyl diphosphate 4 hydroxybenzoate 3 octaprenyltransferase, EC 2.5.1.-, 2.5.1.39
   4-Hydroxybenzoate + All-trans-Octaprenyl diphosphate → H+ + Diphosphate + 3-Octaprenyl-4-hydroxybenzoate  (cytosol)
   Genes: Shewanella_sp._A9_bc55__testmultiplegenomes.RAST.CDS.3470

5. 3 octaprenyl 4 hydroxybenzoate carboxy lyase, EC 4.1.1.-
   H+ + 3-Octaprenyl-4-hydroxybenzoate → CO2 + 2-Octaprenylphenol  (cytosol)
   Genes: Shewanella_sp._A9_bc55__testmultiplegenomes.RAST.CDS.3508

6. R04987, EC 1.14.13.-
   H+ + O2 + Nicotinamide adenine dinucleotide phosphate - reduced + 2-Octaprenylphenol → H2O + Nicotinamide adenine dinucleotide phosphate + 2-Octaprenyl-6-hydroxyphenol  (cytosol)
   Genes: Shewanella_sp._A9_bc55__testmultiplegenomes.RAST.CDS.1911

7. S adenosyl L methionine 3 all trans octaprenylbenzene 1 2 diol 2 O methyltransferase, EC 2.1.1.222
   S-Adenosyl-L-methionine + 2-Octaprenyl-6-hydroxyphenol ⇌ H+ + S-Adenosyl-L-homocysteine + 2-Octaprenyl-6-methoxyphenol  (cytosol)
   Genes: Shewanella_sp._A9_bc55__testmultiplegenomes.RAST.CDS.740 or Shewanella_sp._A9_bc55__testmultiplegenomes.RAST.CDS.740

8. R04989, EC 1.14.13.-
   O2 + Nicotinamide adenine dinucleotide phosphate - reduced + 2-Octaprenyl-6-methoxyphenol → H2O + H+ + Nicotinamide adenine dinucleotide phosphate + 2-Octaprenyl-6-methoxy-1,4-benzoquinone  (cytosol)
   Genes: Shewanella_sp._A9_bc55__testmultiplegenomes.RAST.CDS.1912

9. R_rxn03397, EC 2.1.1.201
   S-Adenosyl-L-methionine + 2-Octaprenyl-6-methoxy-1,4-benzoquinone → H+ + S-Adenosyl-L-homocysteine + 2-Octaprenyl-3-methyl-6-methoxy-1,4-benzoquinone  (cytosol)
   Genes: Shewanella_sp._A9_bc55__testmultiplegenomes.RAST.CDS.3717

10. 2 Octaprenyl 3 methyl 6 methoxy 1 4 benzoquinone NADPH2 oxygen oxidoreductase, EC 1.14.13.-
   H+ + O2 + Nicotinamide adenine dinucleotide phosphate - reduced + 2-Octaprenyl-3-methyl-6-methoxy-1,4-benzoquinone → H2O + Nicotinamide adenine dinucleotide phosphate + ocmhmxbq  (cytosol)
   Genes: Shewanella_sp._A9_bc55__testmultiplegenomes.RAST.CDS.4035

11. R05614, EC 2.1.1.64
   S-Adenosyl-L-methionine + ocmhmxbq ⇌ H+ + S-Adenosyl-L-homocysteine + Ubiquinone-8  (cytosol)
   Genes: Shewanella_sp._A9_bc55__testmultiplegenomes.RAST.CDS.740 or Shewanella_sp._A9_bc55__testmultiplegenomes.RAST.CDS.740

12. solanesyl diphosphate 4 hydroxybenzoate nonaprenyltransferase, EC 2.5.1.39
   4-Hydroxybenzoate + atnodp → H+ + Diphosphate + nprnlhb  (cytosol)
   Genes: Shewanella_sp._A9_bc55__testmultiplegenomes.RAST.CDS.3470

13. chorismate hydroxymutase, EC 5.4.4.2, 5.4.99.6
   Chorismate ⇌ Isochorismate  (cytosol)
   Genes: Shewanella_sp._A9_bc55__testmultiplegenomes.RAST.CDS.3222

14. 2 succinyl 5 enolpyruvyl 6 hydroxy 3 cyclohexene 1 carboxylate synthase, EC 2.2.1.9
   H+ + 2-Oxoglutarate + Isochorismate → CO2 + 2s5epchc  (cytosol)
   Genes: Shewanella_sp._A9_bc55__testmultiplegenomes.RAST.CDS.3366

15. 2 succinyl 6 hydroxy 2 4 cyclohexadiene 1 carboxylate synthase, EC 4.2.99.20
   2s5epchc → Pyruvate + 2-Succinyl-6-hydroxy-2,4-cyclohexadiene-1-carboxylate  (cytosol)
   Genes: Shewanella_sp._A9_bc55__testmultiplegenomes.RAST.CDS.3365

16. 1R 6R 6 hydroxy 2 succinylcyclohexa 2 4 diene 1 carboxylate hydrolyase 2 succinylbenzoate forming, EC 4.2.1.113
   2-Succinyl-6-hydroxy-2,4-cyclohexadiene-1-carboxylate → H2O + O-Succinylbenzoate  (cytosol)
   Genes: Shewanella_sp._A9_bc55__testmultiplegenomes.RAST.CDS.3364

17. O Succinylbenzoate CoA ligase AMP forming, EC 6.2.1.26
   ATP + Coenzyme A + O-Succinylbenzoate → H+ + Diphosphate + AMP + O-Succinylbenzoyl-CoA  (cytosol)
   Genes: Shewanella_sp._A9_bc55__testmultiplegenomes.RAST.CDS.3363

18. 4 2 carboxyphenyl 4 oxobutanoyl CoA dehydratase cyclizing, EC 4.1.3.36
   H+ + O-Succinylbenzoyl-CoA → H2O + dhnacoa  (cytosol)
   Genes: Shewanella_sp._A9_bc55__testmultiplegenomes.RAST.CDS.3046